SPHINGOLIPID METABOLISM in an organism or community that the file does not name
Subsystem of R_reduced_model_CF_WT_P4_Bio143 (LewisLabUCSD/iCHO3K), a genome-scale metabolic model of an organism or community that the file does not name. It holds 120 reactions and 122 genes.

1. phosphoethanolamine methyltransferase (r0788), EC 2.1.1.103
   s-adenosyl-l-methionine + n-methylethanolaminium phosphate(1-) <-> 2 H+ + s-adenosyl-l-homocysteine + phosphodimethylethanolamine  (cytosol)

2. phosphoethanolamine methyltransferase (r0789), EC 2.1.1.103
   s-adenosyl-l-methionine + phosphodimethylethanolamine <-> s-adenosyl-l-homocysteine + choline phosphate c5h13no4p  (cytosol)

3. Lactosylceramide 4-alpha-galactosyltransferase (A4GALTc)
   galactosyl glucosyl ceramide + udpgalactose -> H+ + udp c9h11n2o12p2 + trihexosyl ceramide  (cytosol)
   Genes: A4galt

4. Alkaline Ceramidase 1 (Acer1) Or Alkaline Ceramidase 3 (Acer3) (ACER11r)
   h2o + n-acylsphingosine -> r total + sphingosine cytosol  (endoplasmic reticulum)
   Genes: Acer1 or Acer3

5. Alkaline Ceramidase 2 (Acer2) Or Alkaline Ceramidase 3 (Acer3) (ACER22g)
   h2o + dihydroceramide -> r total + sphinganine  (Golgi apparatus)
   Genes: Acer2 or Acer3

6. Alkaline Ceramidase 3 (Acer3) Or Alkaline Ceramidase 2 (Acer2) (ACER23g)
   h2o + phytoceramide -> r total + phytosphingosine  (Golgi apparatus)
   Genes: Acer3 or Acer2

7. Alkaline Ceramidase 3 (Acer3) (ACER31r)
   h2o + phytoceramide -> r total + phytosphingosine  (endoplasmic reticulum)
   Genes: Acer3

8. Arylsulfatase A (ARSA)
   h2o + sulfatide galactocerebroside -> H+ + sulfate + d-galactosyl-n-acylsphingosine  (lysosome)
   Genes: Arsa

9. Galactocerebrosidase (GALC)
   h2o + d-galactosyl-n-acylsphingosine -> d-galactose + n-acylsphingosine  (lysosome)
   Genes: Galc

10. N-acylsphingosine amidohydrolase (ASAH1)
   h2o + n-acylsphingosine -> rtotal c + sphingosine cytosol  (lysosome)
   Genes: Asah1

11. UDP-GlcNac:Betagal Beta-1, 3-N-Acetylglucosaminyltransferase 3, Golgi Apparatus (B3GNT39g)
   udpgalactose + d-glucosyl-n-acylsphingosine -> H+ + udp c9h11n2o12p2 + galactosyl glucosyl ceramide  (Golgi apparatus)
   Genes: B3gnt3

12. Lactosylceramide 4-alpha-galactosyltransferase (A4GALTg)
   udpgalactose + galactosyl glucosyl ceramide -> H+ + udp c9h11n2o12p2 + trihexosyl ceramide  (Golgi apparatus)
   Genes: A4galt

13. Beta-1,3-galactosyltransferase 3 (B3GALT3g)
   udp-n-acetyl-d-galactosamine + trihexosyl ceramide -> H+ + udp c9h11n2o12p2 + globoside  (Golgi apparatus)
   Genes: B3galnt1

14. Beta-1,3-galactosyltransferase 5 (B3GALT5g)
   udpgalactose + globoside -> H+ + udp c9h11n2o12p2 + galactosylgloboside  (Golgi apparatus)
   Genes: B3galt5

15. UDP-GlcNAc:betaGal beta-1,3-N-acetylglucosaminyltransferase 3, Golgi apparatus (B3GNT34g)
   udp-n-acetyl-d-glucosamine + galactosylgloboside -> H+ + udp c9h11n2o12p2 + glcnac-gal globoside  (Golgi apparatus)
   Genes: Gcnt3 or LOC100760161 or LOC100764057

16. UDP-GlcNAc:betaGal beta-1,3-N-acetylglucosaminyltransferase 3, Golgi apparatus (B3GNT35g)
   udpgalactose + glcnac-gal globoside -> H+ + udp c9h11n2o12p2 + gal-glcnac-gal globoside  (Golgi apparatus)
   Genes: B4galt1 or B4galt2 or B4galt3 or B4galt4

17. Galactoside 2-alpha-L-fucosyltransferase 1 (FUT11g)
   gdp-l-fucose + galactosylgloboside -> H+ + gdp c10h12n5o11p2 + fucosyl galactosylgloboside  (Golgi apparatus)
   Genes: Fut1 or Fut2 or Fut10 or Fut11

18. Beta-galactoside alpha-2,3-sialyltransferase, Golgi apparatus (SIAT4Bg)
   cmp-n-acetylneuraminate + galactosylgloboside -> H+ + cmp c9h12n3o8p + sialyl galactosylgloboside  (Golgi apparatus)
   Genes: St3gal2

19. Alpha-N-acetylgalactosaminide alpha-2,6-sialyltransferase 2 (ST6GALNAC21)
   cmp-n-acetylneuraminate + sialyl galactosylgloboside -> H+ + cmp c9h12n3o8p + sialyl (1,3) sialyl (2,6) galactosylgloboside  (Golgi apparatus)
   Genes: LOC113836690

20. Alpha-N-acetylgalactosaminide alpha-2,6-sialyltransferase 2 (ST6GALNAC22)
   cmp-n-acetylneuraminate + sialyl galactosylgloboside -> H+ + cmp c9h12n3o8p + sialyl (2,3) sialyl (2,6) galactosylgloboside  (Golgi apparatus)
   Genes: LOC113836690

21. Beta-galactoside alpha-2,3-sialyltransferase (ST8SIA11)
   cmp-n-acetylneuraminate + sialyl galactosylgloboside -> H+ + cmp c9h12n3o8p + disialyl galactosylgloboside  (Golgi apparatus)
   Genes: St8sia1

22. globoside alpha-1,3-N-acetylgalactosaminyltransferase 1 (GBGT1)
   udp-n-acetyl-d-galactosamine + globoside -> H+ + udp c9h11n2o12p2 + alpha galnac globoside  (Golgi apparatus)
   Genes: Gbgt1

23. Beta-1,4 N-acetylgalactosaminyltransferase (GALGT1)
   udp-n-acetyl-d-galactosamine + galactosyl glucosyl ceramide -> H+ + udp c9h11n2o12p2 + gibberellin a2  (Golgi apparatus)
   Genes: B4galnt1

24. Beta-1,3-galactosyltransferase 4 (B3GALT41g)
   udpgalactose + gibberellin a2 -> H+ + udp c9h11n2o12p2 + gibberellin a1(1-)  (Golgi apparatus)
   Genes: B3galt4

25. CMP-N-acetylneuraminate-beta-galactosamide-alpha-2,3-sialyltransferase, Golgi apparatus (ST3GAL21g)
   cmp-n-acetylneuraminate + gibberellin a1(1-) -> H+ + cmp c9h12n3o8p + gm1b  (Golgi apparatus)
   Genes: St3gal2

26. Alpha-N-acetylgalactosaminide alpha-2,6-sialyltransferase 3 (ST6GALNAC31)
   cmp-n-acetylneuraminate + gm1b -> H+ + cmp c9h12n3o8p + n-acetylneuraminosyl-d-galactosyl-n-acetyl-d-galactosaminyl-(n-acetylneuraminosyl)-d-galactosyl-d-glucosylceramide dianion  (Golgi apparatus)
   Genes: St6galnac3 or St6galnac6 or St6galnac5 or St6galnac4

27. Alpha-N-acetylgalactosaminide alpha-2,6-sialyltransferase 2 (ST6GALNAC25)
   cmp-n-acetylneuraminate + n-acetylneuraminosyl-d-galactosyl-n-acetyl-d-galactosaminyl-(n-acetylneuraminosyl)-d-galactosyl-d-glucosylceramide dianion -> H+ + cmp c9h12n3o8p + gt1aalpha  (Golgi apparatus)
   Genes: LOC113836690

28. Alpha-N-acetylgalactosaminide alpha-2,6-sialyltransferase 2 (ST6GALNAC26)
   cmp-n-acetylneuraminate + gt1aalpha -> H+ + cmp c9h12n3o8p + gq1balpha  (Golgi apparatus)
   Genes: St8sia1

29. Beta-galactoside alpha-2,3-sialyltransferase (ST8SIA53g)
   cmp-n-acetylneuraminate + n-acetylneuraminosyl-d-galactosyl-n-acetyl-d-galactosaminyl-(n-acetylneuraminosyl)-d-galactosyl-d-glucosylceramide dianion -> H+ + cmp c9h12n3o8p + gt1a  (Golgi apparatus)
   Genes: St8sia5

30. Beta-galactoside alpha-2,3-sialyltransferase (ST8SIA54g)
   cmp-n-acetylneuraminate + gm1b -> H+ + cmp c9h12n3o8p + gd1c  (Golgi apparatus)
   Genes: St8sia5

31. Alpha-N-acetylgalactosaminide alpha-2,6-sialyltransferase 2 (ST6GALNAC23)
   cmp-n-acetylneuraminate + gibberellin a2 -> H+ + cmp c9h12n3o8p + gm2alpha  (Golgi apparatus)
   Genes: LOC113836690

32. UDP-GlcNAc:betaGal beta-1,3-N-acetylglucosaminyltransferase 3, Golgi apparatus (B3GNT37g)
   udpgalactose + gm2alpha -> H+ + udp c9h11n2o12p2 + gm1alpha  (Golgi apparatus)
   Genes: B3galt4

33. Alpha-N-acetylgalactosaminide alpha-2,6-sialyltransferase 2 (ST6GALNAC24)
   cmp-n-acetylneuraminate + gm1alpha -> H+ + cmp c9h12n3o8p + gd1beta  (Golgi apparatus)
   Genes: LOC113836690

34. Lactosylceramide alpha-2,3-sialyltransferase, Golgi apparatus (SIAT9g)
   galactosyl glucosyl ceramide + cmp-n-acetylneuraminate -> H+ + cmp c9h12n3o8p + alpha-n-acetylneuraminosyl-(2->3)-beta-d-galactosyl-(1->4)-beta-d-glucosylceramide(1-); gm3  (Golgi apparatus)
   Genes: St3gal5

35. Beta-1,4 N-acetylgalactosaminyltransferase (GALGT2)
   udp-n-acetyl-d-galactosamine + alpha-n-acetylneuraminosyl-(2->3)-beta-d-galactosyl-(1->4)-beta-d-glucosylceramide(1-); gm3 -> H+ + udp c9h11n2o12p2 + n-acetyl-beta-d-galactosaminyl-(1->4)-[alpha-n-acetylneuraminosyl-(2->3)]-beta-d-galactosyl-beta-d-glucosyl-(1<->1)-ceramide anion  (Golgi apparatus)
   Genes: B4galnt1

36. Beta-1,3-galactosyltransferase 4 (B3GALT42g)
   udpgalactose + n-acetyl-beta-d-galactosaminyl-(1->4)-[alpha-n-acetylneuraminosyl-(2->3)]-beta-d-galactosyl-beta-d-glucosyl-(1<->1)-ceramide anion -> H+ + udp c9h11n2o12p2 + ganglioside gm1  (Golgi apparatus)
   Genes: B3galt4

37. CMP-N-acetylneuraminate-beta-galactosamide-alpha-2,3-sialyltransferase, Golgi apparatus (ST3GAL22g)
   cmp-n-acetylneuraminate + ganglioside gm1 -> H+ + cmp c9h12n3o8p + n-acetylneuraminosyl-d-galactosyl-n-acetyl-d-galactosaminyl-(n-acetylneuraminosyl)-d-galactosyl-d-glucosylceramide dianion  (Golgi apparatus)
   Genes: St3gal2

38. Beta-galactoside alpha-2,3-sialyltransferase (ST8SIA12)
   cmp-n-acetylneuraminate + alpha-n-acetylneuraminosyl-(2->3)-beta-d-galactosyl-(1->4)-beta-d-glucosylceramide(1-); gm3 -> H+ + cmp c9h12n3o8p + gd3  (Golgi apparatus)
   Genes: St8sia1

39. Beta-1,4 N-acetylgalactosaminyltransferase (GALGT3)
   udp-n-acetyl-d-galactosamine + gd3 -> H+ + udp c9h11n2o12p2 + gd2  (Golgi apparatus)
   Genes: B4galnt1

40. Beta-1,3-galactosyltransferase 4 (B3GALT43g)
   udpgalactose + gd2 -> H+ + udp c9h11n2o12p2 + gd1b  (Golgi apparatus)
   Genes: B3galt4

41. CMP-N-acetylneuraminate-beta-galactosamide-alpha-2,3-sialyltransferase, Golgi apparatus (ST3GAL23g)
   cmp-n-acetylneuraminate + gd1b -> H+ + cmp c9h12n3o8p + gt1b  (Golgi apparatus)
   Genes: St3gal2

42. sialytransferase 7 ((alpha-N-acetylneuraminyl 2,3-betagalactosyl-1,3)-N-acetyl galactosaminide alpha-2,6-sialytransferase) F (ST6GALNAC62)
   cmp-n-acetylneuraminate + gt1b -> H+ + cmp c9h12n3o8p + gq1balpha  (Golgi apparatus)
   Genes: St6galnac6

43. Beta-galactoside alpha-2,3-sialyltransferase (ST8SIA52g)
   cmp-n-acetylneuraminate + gt1b -> H+ + cmp c9h12n3o8p + gq1b  (Golgi apparatus)
   Genes: St8sia5

44. Ganglioside O-acetylation (GAO1g)
   acetyl-coa + gd3 -> CoA + 9-o-acetylated gd3  (Golgi apparatus)
   Genes: Slc33a1

45. Beta-galactoside alpha-2,3-sialyltransferase (ST8SIA51g)
   cmp-n-acetylneuraminate + gd3 -> H+ + cmp c9h12n3o8p + gt3  (Golgi apparatus)
   Genes: St8sia5

46. Beta-1,4 N-acetylgalactosaminyltransferase (GALGT4)
   udp-n-acetyl-d-galactosamine + gt3 -> H+ + udp c9h11n2o12p2 + gt2  (Golgi apparatus)
   Genes: B4galnt1

47. Beta-1,3-galactosyltransferase 4 (B3GALT44g)
   udpgalactose + gt2 -> H+ + udp c9h11n2o12p2 + gt1c  (Golgi apparatus)
   Genes: B3galt4

48. Alpha-N-acetylgalactosaminide alpha-2,6-sialyltransferase 2 (ST6GALNAC27)
   cmp-n-acetylneuraminate + gt1c -> H+ + cmp c9h12n3o8p + gq1c  (Golgi apparatus)
   Genes: LOC100754088 or St3gal2

49. Alpha-N-acetylgalactosaminide alpha-2,6-sialyltransferase 2 (ST6GALNAC28)
   cmp-n-acetylneuraminate + gq1c -> H+ + cmp c9h12n3o8p + gp1c  (Golgi apparatus)
   Genes: St8sia3

50. Beta-galactoside alpha-2,3-sialyltransferase (ST8SIA55g)
   cmp-n-acetylneuraminate + gq1c -> H+ + cmp c9h12n3o8p + gp1c alpha  (Golgi apparatus)
   Genes: St8sia5

51. Ganglioside O-acetylation (GAO2g)
   acetyl-coa + gt3 -> CoA + 9-o-acetylated gt3  (Golgi apparatus)
   Genes: Slc33a1

52. Beta-Galactosidase, Lysosomal (BGAL3l)
   h2o + gd1b -> d-galactose + gd2  (lysosome)
   Genes: Glb1

53. Hexosaminidase A, Lysosomal (HEXA2l)
   h2o + gd2 -> n-acetyl-d-galactosamine + gd3  (lysosome)
   Genes: (Hexa and LOC100756663) or LOC100756951 or LOC100766960

54. Galactosylceramide sulfotransferase (GAL3ST11)
   d-galactosyl-n-acylsphingosine + 3'-phosphoadenosine 5'-phosphosulfate; (2r,3s,4r,5r)-5-(6-amino-9h-purin-9-yl)-4-hydroxy-2-({[(sulfonatooxy)phosphinato]oxy}methyl)oxolan-3-yl phosphate -> H+ + adenosine 3',5'-bismonophosphate + sulfatide galactocerebroside  (Golgi apparatus)
   Genes: Gal3st1

55. Galactosylceramide sulfotransferase (GAL3ST12), EC 2.8.2.11
   digalactosylceramide + 3'-phosphoadenosine 5'-phosphosulfate; (2r,3s,4r,5r)-5-(6-amino-9h-purin-9-yl)-4-hydroxy-2-({[(sulfonatooxy)phosphinato]oxy}methyl)oxolan-3-yl phosphate -> H+ + adenosine 3',5'-bismonophosphate + digalactosylceramidesulfate  (Golgi apparatus)
   Genes: Gal3st1 or Gal3st2

56. Ganglioside O-acetylation (GAO1)
   acetyl-coa + gd3 -> CoA + 9-o-acetylated gd3  (cytosol)
   Genes: Slc33a1

57. Ganglioside O-acetylation (GAO2)
   acetyl-coa + gt3 -> CoA + 9-o-acetylated gt3  (cytosol)
   Genes: Slc33a1

58. galactosidase, alpha (GLAl)
   h2o + digalactosylceramide -> d-galactose + d-galactosyl-n-acylsphingosine  (lysosome)
   Genes: Gla

59. N-acetylgalactosaminidase, beta- (NAGAlby)
   H+ + udp c9h11n2o12p2 + beta galnac globoside -> udp-n-acetyl-d-galactosamine + globoside  (lysosome)

60. N-acetylgalactosaminidase, alpha- (NAGAly)
   H+ + udp c9h11n2o12p2 + alpha galnac globoside -> udp-n-acetyl-d-galactosamine + globoside  (lysosome)
   Genes: Naga

61. Sialidase, Lysosomal (Neu1) (NEU11l)
   h2o + alpha-n-acetylneuraminosyl-(2->3)-beta-d-galactosyl-(1->4)-beta-d-glucosylceramide(1-); gm3 -> n-acetylneuraminate + galactosyl glucosyl ceramide  (lysosome)
   Genes: Glb1 and Neu1 and Ctsa and Galns

62. Beta-galactosidase (GLB1)
   h2o + galactosyl glucosyl ceramide -> d-galactose + d-glucosyl-n-acylsphingosine  (lysosome)
   Genes: (Galns and Glb1 and Ctsa) or (Glb1 and Ctsa)

63. Glucosylceramidase (GBAl)
   h2o + d-glucosyl-n-acylsphingosine -> d-glucose + n-acylsphingosine  (lysosome)
   Genes: Gba1

64. Sialidase, Cytosol (Neu2) (NEU21)
   h2o + n-acetylneuraminosyl-d-galactosyl-n-acetyl-d-galactosaminyl-(n-acetylneuraminosyl)-d-galactosyl-d-glucosylceramide dianion -> n-acetylneuraminate + ganglioside gm1  (cytosol)
   Genes: Neu2

65. Sialidase, Cytosol (Neu2) (NEU24)
   h2o + ganglioside gm1 -> n-acetylneuraminate + gibberellin a1(1-)  (cytosol)
   Genes: Neu2

66. Sialidase, Cytosol (Neu2) (NEU23)
   h2o + gt1b -> n-acetylneuraminate + gd1b  (cytosol)
   Genes: Neu2

67. Sialidase, Cytosol (Neu2) (NEU22)
   h2o + gd1b -> n-acetylneuraminate + ganglioside gm1  (cytosol)
   Genes: Neu2

68. Sialidase, Cytosol (Neu2) (NEU25)
   h2o + n-acetyl-beta-d-galactosaminyl-(1->4)-[alpha-n-acetylneuraminosyl-(2->3)]-beta-d-galactosyl-beta-d-glucosyl-(1<->1)-ceramide anion -> n-acetylneuraminate + gibberellin a2  (cytosol)
   Genes: Neu2

69. Sialidase, Plasma Membrane (Neu3) (NEU32e)
   h2o + n-acetylneuraminosyl-d-galactosyl-n-acetyl-d-galactosaminyl-(n-acetylneuraminosyl)-d-galactosyl-d-glucosylceramide dianion -> ganglioside gm1 + n-acetylneuraminate  (extracellular space)
   Genes: Neu3

70. Sialidase, Plasma Membrane (Neu3) (NEU36e)
   h2o + gq1b -> n-acetylneuraminate + gt1b  (extracellular space)
   Genes: Neu3

71. Sialidase, Plasma Membrane (Neu3) (NEU34e)
   h2o + gt1b -> n-acetylneuraminate + gd1b  (extracellular space)
   Genes: Neu3

72. Sialidase, Plasma Membrane (Neu3) (NEU33e)
   h2o + gd1b -> ganglioside gm1 + n-acetylneuraminate  (extracellular space)
   Genes: Neu3

73. Sialidase, Plasma Membrane (Neu3) (NEU37e)
   h2o + gd2 -> n-acetyl-beta-d-galactosaminyl-(1->4)-[alpha-n-acetylneuraminosyl-(2->3)]-beta-d-galactosyl-beta-d-glucosyl-(1<->1)-ceramide anion + n-acetylneuraminate  (extracellular space)
   Genes: Neu3

74. Hexosaminidase A, Plasma Membrane (HEXA3e)
   h2o + n-acetyl-beta-d-galactosaminyl-(1->4)-[alpha-n-acetylneuraminosyl-(2->3)]-beta-d-galactosyl-beta-d-glucosyl-(1<->1)-ceramide anion -> n-acetyl-d-galactosamine + alpha-n-acetylneuraminosyl-(2->3)-beta-d-galactosyl-(1->4)-beta-d-glucosylceramide(1-); gm3  (extracellular space)
   Genes: (Hexa and LOC100756663) or LOC100756951 or (LOC100766960 and Gm2a)

75. Sialidase, Plasma Membrane (Neu3) (NEU31e)
   h2o + alpha-n-acetylneuraminosyl-(2->3)-beta-d-galactosyl-(1->4)-beta-d-glucosylceramide(1-); gm3 -> galactosyl glucosyl ceramide + n-acetylneuraminate  (extracellular space)
   Genes: Neu3

76. Beta-Galactosidase, Plasma Membrane (BGAL1e)
   h2o + galactosyl glucosyl ceramide -> d-galactose + d-glucosyl-n-acylsphingosine  (extracellular space)
   Genes: Glb1

77. Beta-Glucosidase, Plasma Membrane (Gba2) (GBA2e)
   h2o + d-glucosyl-n-acylsphingosine -> d-glucose + n-acylsphingosine  (extracellular space)
   Genes: Gba2

78. Sphingomyelin Synthase 2 (SMS21e)
   phosphatidylcholine + n-acylsphingosine -> Diacylglycerol + sphingomyelin betaine  (extracellular space)
   Genes: Sgms2

79. sphingomyelin phosphodiesterase (SMPDEe)
   h2o + sphingomyelin betaine -> H+ + n-acylsphingosine + choline phosphate c5h13no4p  (extracellular space)
   Genes: Enpp7

80. Alpha-N-Acetylneuraminate Alpha-2, 8-Sialyltransferase (ST8SIA13e)
   alpha-n-acetylneuraminosyl-(2->3)-beta-d-galactosyl-(1->4)-beta-d-glucosylceramide(1-); gm3 + cytidine-5'-monophosphate-n-acetyl-beta-neuraminate -> H+ + cmp c9h12n3o8p + gd3  (extracellular space)
   Genes: St8sia4

81. Sialidase, Plasma Membrane (Neu3) (NEU35e)
   h2o + gd3 -> alpha-n-acetylneuraminosyl-(2->3)-beta-d-galactosyl-(1->4)-beta-d-glucosylceramide(1-); gm3 + n-acetylneuraminate  (extracellular space)
   Genes: Neu3

82. Sialidase, Nucleus (Neu3 Or Neu1) (NEU38n)
   h2o + n-acetylneuraminosyl-d-galactosyl-n-acetyl-d-galactosaminyl-(n-acetylneuraminosyl)-d-galactosyl-d-glucosylceramide dianion -> n-acetylneuraminate + ganglioside gm1  (nucleus)
   Genes: Neu3 or Neu1

83. Sialidase, Plasma Membrane (Neu3) (NEU39e)
   h2o + gm1b -> n-acetylneuraminate + gibberellin a1(1-)  (extracellular space)
   Genes: Neu3

84. sphingoid base-phosphate phosphatase (sphinganine 1-phosphatase), endoplasmic reticulum (SBPP1er), EC 3.1.3, 3.1.3.-, 3.1.3.4
   h2o + sphinganine 1 phosphate c18h39no5p -> phosphate + sphinganine c18h40no2  (endoplasmic reticulum)
   Genes: Sgpp1 or Sgpp2

85. Sphingosine 1-phosphate phosphatase (extracellular) (SBPP3e)
   h2o + sphingosine 1-phosphate -> phosphate + sphingosine  (extracellular space)

86. sphingoid base-phosphate phosphatase (sphinganine 1-phosphatase), endoplasmic reticulum (SBPP3er), EC 3.1.3.4
   h2o + sphingosine 1-phosphate -> phosphate + sphingosine cytosol  (endoplasmic reticulum)
   Genes: Sgpp1 or Sgpp2

87. serine C-palmitoyltransferase (SERPT), EC 2.3.1.50
   H+ + l-serine + palmitoyl-coa (n-c16:0coa) -> co2 + CoA + 3 dehydrosphinganine c18h38no2  (cytosol)
   Genes: (Sptlc1 and Sptlc2) or (Sptlc1 and Sptlc3)

88. 3-Dehydrosphinganine reductase (3DSPHR), EC 1.1.1.102
   H+ + NADPH + 3 dehydrosphinganine c18h38no2 -> NADP+ + sphinganine c18h40no2  (cytosol)
   Genes: Kdsr

89. dihydrosphingosine N-acyltransferase (DSAT)
   rtotalcoa c + sphinganine c18h40no2 -> H+ + CoA + dihydroceramide  (cytosol)
   Genes: Cers3

90. Sphingolipid C-4 Hydroxylase (Des2) (DES21)
   H+ + o2 + NADPH + dihydroceramide -> h2o + NADP+ + phytoceramide  (cytosol)
   Genes: Degs2

91. dihydroceramide desaturase (DHCRD1)
   NADP+ + dihydroceramide -> H+ + NADPH + n-acylsphingosine  (cytosol)
   Genes: Degs1 or Degs2

92. Ceramide kinase (CERK)
   atp c10h12n5o13p3 + n-acylsphingosine -> H+ + adp c10h12n5o10p2 + ceramide 1-phosphate(2-)  (cytosol)
   Genes: Cerk

93. Sphingosine N-Acyltransferase (HMR_0758)
   H+ + CoA + n-acylsphingosine -> sphingosine cytosol + rtotal2coa c  (cytosol)
   Genes: Cers4 or Cers5 or Cers2 or Cers3 or Cers6 or Cers1

94. Sphingosine N-Acyltransferase (HMR_0750)
   sphinganine c18h40no2 + rtotal2coa c -> H+ + CoA + dihydroceramide  (cytosol)
   Genes: Cers4 or Cers5 or Cers2 or Cers3 or Cers6 or Cers1

95. dihydroceramide desaturase (DHCRD2)
   FAD + dihydroceramide -> FADH2 + n-acylsphingosine  (cytosol)
   Genes: LOC100760423 or Degs2

96. Sphingomyelin synthase (cho) (SMS)
   phosphatidylcholine + n-acylsphingosine -> Diacylglycerol + sphingomyelin betaine  (cytosol)
   Genes: Sgms1 or Sgms2

97. Sphingomyelin Phosphodiesterase (SMPDE)
   h2o + sphingomyelin betaine -> H+ + n-acylsphingosine + choline phosphate c5h13no4p  (cytosol)
   Genes: Smpd3 or Smpd2 or Smpd4 or Smpd1 or Enpp7

98. Ceramide Glucosyltransferase (UGCGc), EC 2.4.1.80
   udpglucose + n-acylsphingosine -> H+ + udp c9h11n2o12p2 + d-glucosyl-n-acylsphingosine  (cytosol)
   Genes: Ugcg

99. Glucosylceramidase (GBA)
   h2o + d-glucosyl-n-acylsphingosine -> d-glucose + n-acylsphingosine  (cytosol)
   Genes: Gba1 or Gba2

100. sphingomyelin deacylase (SPHMDAc)
   h2o + sphingomyelin betaine -> rtotal c + sphingosylphosphorylcholine  (cytosol)

101. sphingomyelinase (SMPD4)
   h2o + sphingosylphosphorylcholine -> H+ + choline phosphate c5h13no4p + sphingosine cytosol  (cytosol)
   Genes: Smpd2

102. sphingosine kinase 2 (SPHK21c), EC 2.7.1.91
   atp c10h12n5o13p3 + sphingosine cytosol -> H+ + adp c10h12n5o10p2 + sphingosine 1-phosphate  (cytosol)
   Genes: Sphk2 or Sphk1

103. sphinganine-1-phosphate palmitaldehyde-lyase (r0786)
   sphingosine 1-phosphate -> ethanolamine phosphate c2h7no4p + hexadecenal  (cytosol)
   Genes: Sgpl1

104. hexadecanal:NADP+ delta2-oxidoreductase (r1457)
   H+ + NADPH + hexadecenal -> NADP+ + hexadecanal c16h32o  (cytosol)

105. Sphingosine 1-phosphate phosphatase (SBPP3), EC 3.1.3.4
   h2o + sphingosine 1-phosphate -> phosphate + sphingosine cytosol  (cytosol)

106. HMR_0715
   H+ + o2 + NADPH + dihydroceramide -> h2o + NADP+ + phytoceramide-pool  (cytosol)
   Genes: Degs2

107. Phytoceramide Amidohydrolase (HMR_0716)
   H+ + h2o + phytoceramide-pool -> r total 2 position + phytosphingosine  (cytosol)
   Genes: Acer3 or Asah1 or Acer1 or Acer2 or Asah2

108. Ceramidase (HMR_0753)
   H+ + h2o + dihydroceramide <-> sphinganine c18h40no2 + r total 2 position  (cytosol)
   Genes: Acer3 or Asah1 or Acer1 or Acer2 or Asah2

109. sphingolipid long chain base kinase (sphinganine) (SLCBK1), EC 2.7.1.91
   atp c10h12n5o13p3 + sphinganine c18h40no2 -> H+ + adp c10h12n5o10p2 + sphinganine 1 phosphate c18h39no5p  (cytosol)
   Genes: Sphk2 or Sphk1

110. 3-sn-phosphatidate phosphohydrolase Sphingolipid metabolism EC:3.1.3.4 (r0787)
   h2o + sphinganine 1 phosphate c18h39no5p -> phosphate + sphinganine c18h40no2  (cytosol)
   Genes: Sgpp1 or Sgpp2

111. Sphingosine Kinase 1 (SPHK11)
   atp c10h12n5o13p3 + phytosphingosine -> H+ + adp c10h12n5o10p2 + phytosphingosine-1-phosphate  (cytosol)
   Genes: Sphk1

112. RE2675 (RE2675C)
   H+ + NADH + o2 + dihydroceramide -> 2 h2o + NAD+ + n-acylsphingosine  (cytosol)
   Genes: Degs1

113. Sphingosine-1-phosphate lyase (SGPL12r)
   h2o + sphingosine 1-phosphate -> H+ + hexadecanoate (n-c16:0) + ethanolamine phosphate c2h7no4p  (endoplasmic reticulum)
   Genes: Sgpl1

114. sphingomyelin phosphodiesterase 3, neutral membrane (neutral sphingomyelinase II) (SMPD3l)
   h2o + sphingomyelin betaine -> H+ + choline phosphate c5h13no4p + n-acylsphingosine  (lysosome)
   Genes: Smpd1

115. Sphingosine Kinase 2 (SPHK21n)
   atp c10h12n5o13p3 + sphingosine -> H+ + adp c10h12n5o10p2 + sphingosine 1-phosphate  (nucleus)
   Genes: Sphk2

116. Sphingosine Kinase 2 (SPHK22n)
   atp c10h12n5o13p3 + sphinganine -> H+ + adp c10h12n5o10p2 + (2s,3r)-2-azaniumyl-3-hydroxyoctadecyl phosphate  (nucleus)
   Genes: Sphk2

117. Ceramide glucosyltransferase (UGCG)
   udpglucose + n-acylsphingosine -> H+ + udp c9h11n2o12p2 + d-glucosyl-n-acylsphingosine  (endoplasmic reticulum)
   Genes: Ugcg

118. HMR 0765 (HMR_0765)
   d-glucosyl-n-acylsphingosine + udpgalactose -> H+ + udp c9h11n2o12p2 + galactosyl glucosyl ceramide  (endoplasmic reticulum)
   Genes: Glt8d1 or B4galt7 or Pigv or Pigb or Pomgnt1 or B4galt1 or Uggt2 or Galntl5 or Galnt7 or B4galt2 or A4gnt or B4galt6 or Glt8d2 or B4galt4 or LOC100760777 or Stt3a or Uggt1 or B4galnt3 or Pigm or Ogt or Gbgt1 or B3gnt7 or B4galt5 or B4galt3 or B3galt2 or B3galnt2 or Poglut1 or Stt3b or B4galnt2 or Mgat5b or B3gnt2 or B3galt1 or Fut9 or Fut10 or B3gntl1 or B3gnt4 or B3gnt5 or B3gnt8 or B3gnt3 or Fut7 or B3galt5 or B3glct or Fut4 or Fut11 or B3gnt6 or LOC100761532 or Mgat4d or B3gnt9 or Alg1

119. sphingomyelin phosphodiesterase 3, neutral membrane (neutral sphingomyelinase II) (SMPD3g)
   h2o + sphingomyelin betaine -> H+ + n-acylsphingosine + choline phosphate c5h13no4p  (Golgi apparatus)
   Genes: Smpd3

120. Sphingomyelin Synthase 1 Or Sphingomyelin Synthase 2 (SMS1S2)
   n-acylsphingosine + phosphatidylcholine -> sphingomyelin betaine + Diacylglycerol  (Golgi apparatus)
   Genes: Sgms2 or Sgms1

Genes: Sgpl1, Kdsr, A4galt, Acer1, Acer3, Acer2, Arsa, Asah1, B3galnt1, B3galt4, B3galt5, Gcnt3, LOC100760161, LOC100764057, B4galt1, B4galt2, B4galt3, B4galt4, B3gnt3, Glb1, Cerk, Degs2, Degs1, LOC100760423, Cers3, Fut1, Fut2, Fut10, Fut11, Gal3st1, Gal3st2, Galc, B4galnt1, Slc33a1, Gba1, Gba2, Gbgt1, Gla, Galns, Ctsa, Hexa, LOC100756663, LOC100756951, LOC100766960, Gm2a, Asah2, Cers4, Cers5, Cers2, Cers6, Cers1, Glt8d1, B4galt7, Pigv, Pigb, Pomgnt1, Uggt2, Galntl5, Galnt7, A4gnt, B4galt6, Glt8d2, LOC100760777, Stt3a, Uggt1, B4galnt3, Pigm, Ogt, B3gnt7, B4galt5, B3galt2, B3galnt2, Poglut1, Stt3b, B4galnt2, Mgat5b, B3gnt2, B3galt1, Fut9, B3gntl1, B3gnt4, B3gnt5, B3gnt8, Fut7, B3glct, Fut4, B3gnt6, LOC100761532, Mgat4d, B3gnt9, Alg1, Naga, Neu1, Neu2, Neu3, Sgpp1, Sgpp2, Sptlc1, Sptlc2, Sptlc3, St3gal2, St3gal5, Sphk2, Sphk1, Smpd3, Smpd1, Smpd2, Smpd4, Enpp7, Sgms1, Sgms2, LOC113836690, St8sia1, LOC100754088, St8sia3, St6galnac3, St6galnac6, St6galnac5, St6galnac4, St8sia4, St8sia5, Ugcg